L-methionine degradation II in Shewanella oneidensis MR-1
Subsystem of Luo2022 - iLJ1162-genome-scale metabolic network Shewanella oneidensis MR-1 (matthew169169/aivc), a genome-scale metabolic model of Shewanella oneidensis MR-1. It holds 3 reactions and 3 genes.
The model file names no subsystems; reactions are grouped by the subsystem or pathway that their identifiers have in BiGG, VMH, KEGG or MetaCyc, so a group may be only a fragment of its pathway.

1. L-methionine methanethiol-lyase (rxn14359_c0_EXP_1), EC 4.4.1.11
   L-Methionine -> MTTL + 2-Aminobut-2-enoate  (cytosol)
   Genes: G_SO_1812 [SO_1812]

2. L-methionine methanethiol-lyase (rxn14359_c0_EXP_2), EC 4.4.1.11
   L-Methionine -> MTTL + 2-Aminobut-2-enoate  (cytosol)
   Genes: G_SO_1095 [SO_1095]

3. L-methionine methanethiol-lyase (rxn14359_c0_EXP_3), EC 4.4.1.11
   L-Methionine -> MTTL + 2-Aminobut-2-enoate  (cytosol)
   Genes: G_SO_4056 [SO_4056]

Genes: G_SO_1812, G_SO_1095, G_SO_4056